Nitrogen Metabolism in Escherichia coli str. K-12 substr. MG1655
Subsystem of iAF1260 with DNA polymerase gene associations (u003f/transcript2flux), a genome-scale metabolic model of Escherichia coli str. K-12 substr. MG1655. It holds 13 reactions and 16 genes.

1. 4 2 Aminoethyl 1 2 benzenedioloxygen oxidoreductase deaminating flavin containing, EC 1.4.3.6
   Dopamine + H2O + O2 => 3 4 Dihydroxyphenylacetaldehyde + Hydrogen peroxide + Ammonium  (periplasm)
   Genes: tynA

2. allantoinase, EC 3.5.2.5
   Allantoin + H2O => Allantoate + H  (cytosol)
   Genes: allB

3. Cyanate aminohydrolase, EC 4.2.1.104
   Cyanate CNO + 3 H + Bicarbonate => 2 CO2 + Ammonium  (cytosol)
   Genes: cynS

4. NADHflavorubredoxin oxidoreductase, EC 1.7.1.14
   H + Nicotinamide adenine dinucleotide reduced + 2 Nitric oxide NO => H2O + Nitrous oxide + Nicotinamide adenine dinucleotide  (cytosol)
   Genes: norV and norW

5. Nitrate reductase Ubiquinol 8, EC 1.7.99.4
   Ubiquinol 8 [cytosol] + Nitrate [periplasm] => Ubiquinone 8 [cytosol] + H2O [periplasm] + Nitrite [periplasm]
   Genes: (napB and napA) and napC and napG and napH

6. nitrite Reductase Ubiquinole 8 periplasm
   3 Ubiquinol 8 [cytosol] + 2 H [periplasm] + Nitrite [periplasm] => 3 Ubiquinone 8 [cytosol] + 2 H2O [periplasm] + Ammonium [periplasm]
   Genes: nrfA and nrfB and nrfC and nrfD

7. nitrite Reductase Menaquinole 8 periplasm
   3 Menaquinol 8 [cytosol] + 2 H [periplasm] + Nitrite [periplasm] => 3 Menaquinone 8 [cytosol] + 2 H2O [periplasm] + Ammonium [periplasm]
   Genes: nrfA and nrfB and nrfC and nrfD

8. Nitrate reductase Menaquinol 8 periplasm, EC 1.7.99.4
   Menaquinol 8 [cytosol] + Nitrate [periplasm] => Menaquinone 8 [cytosol] + H2O [periplasm] + Nitrite [periplasm]
   Genes: (napB and napA) and napC

9. nitric oxide dioxygenase, EC 1.14.12.17
   Nicotinamide adenine dinucleotide reduced + 2 Nitric oxide NO + 2 O2 => H + Nicotinamide adenine dinucleotide + 2 Nitrate  (cytosol)
   Genes: hmp

10. nitric oxide dioxygenase, EC 1.14.12.17
   Nicotinamide adenine dinucleotide phosphate reduced + 2 Nitric oxide NO + 2 O2 => H + Nicotinamide adenine dinucleotide phosphate + 2 Nitrate  (cytosol)
   Genes: hmp

11. Phenethylamine oxidase, EC 1.4.3.6
   H2O + O2 + Phenethylamine => Hydrogen peroxide + Ammonium + Phenylacetaldehyde  (periplasm)
   Genes: tynA

12. Tyramineoxygen oxidoreductase deaminating flavin containing periplasm, EC 1.4.3.6
   H2O + O2 + Tyramine => 4 Hydroxyphenylacetaldehyde + Hydrogen peroxide + Ammonium  (periplasm)
   Genes: tynA

13. Ureidoglycolate hydrolase, EC 3.5.3.19
   2 H + H2O + Ureidoglycolate => CO2 + Glyoxylate + 2 Ammonium  (cytosol)
   Genes: allA

Genes: tynA, allB, cynS, norV, norW, napB, napA, napC, napG, napH, hmp, nrfA, nrfB, nrfC, nrfD, allA